AGORA2 Escherichia coli 900105 10e: N-glycan degradation
Organism: Escherichia coli 900105 10e
6 reactions and 6 genes.

reaction | equation | compartment | EC | gene rule | PMID
CMP-N-acetylneuraminate:alpha-N-acetylneuraminyl-2,3-beta-D-galactoside alpha-2,8-N-acetylneuraminyltransferase | CMP-N-acetyl-beta-neuraminate(2-) + alpha-N-acetylneuraminosyl-(2->3)-beta-D-galactosyl-(1->4)-beta-D-glucosylceramide(1-) ⇌ CMP + GD3 + proton | cytosol | - | EC900105_RS03295 or WP_000347235.1 | -
CMP-N-acetylneuraminate:alpha-N-acetylneuraminyl-2,3-beta-D-galactoside alpha-2,8-N-acetylneuraminyltransferase | alpha-N-Acetylneuraminyl-2,3-beta-D-galactosyl-R + CMP-N-acetyl-beta-neuraminate(2-) ⇌ alpha-N-Acetylneuraminyl-2,8-alpha-N-acetylneuraminyl-2,3-beta-D- galactosyl-R + CMP + proton | cytosol | - | EC900105_RS03295 or WP_000347235.1 | -
Acylneuraminyl hydrolase | N-acetylneuraminate + GT1b ⇌ GQ1 + Water | cytosol | - | WP_000871517.1 | -
Acylneuraminyl hydrolase | N-acetylneuraminate + D-galactosyl-N-acylsphingosine + proton ⇌ N-Acetylneuraminyl-Galactosylceramide + Water | cytosol | - | WP_000871517.1 | -
D-Galactosyl-N-acetyl-D-galactosaminyl-(N-acetylneuraminyl)-D- galactosyl-D-glucosylceramide galactohydrolase | ganglioside GM1 + Water ⇌ N-Acetyl-D-galactosaminyl-1,4-beta-N-acetylneuraminyl-2,3-alpha-D- galactosyl-1,4-beta-D-glucosylceramide + D-Galactose | cytosol | - | EC900105_RS03650 | -
UDP-alpha-D-galactose:D-galactosyl-(1->4)-beta-D-glucosyl-R 3-beta-galactosyltransferase | D-Galactosyl-1,4-beta-D-glucosyl-R + UDP-D-galactose(2-) ⇌ D-Galactosyl-1,3-beta-D-galactosyl-1,4-beta-D-glucosyl-R + proton + UDP | cytosol | - | EC900105_RS20330 or WP_000139659.1 | -

Genes: EC900105_RS03295, WP_000347235.1, WP_000871517.1, EC900105_RS03650, EC900105_RS20330, WP_000139659.1